One subsystem of AGORA2 Cutibacterium acnes HL083PA1, a genome-scale metabolic model of Cutibacterium acnes HL083PA1, version 2.01: 3 reactions and 4 genes.

1. Glucosyltransferase IV, reversible, EC 2.4.1.-
   hydrogenphosphate + Sucrose <=> D-Fructose + D-Glucose 1-phosphate  (cytosol)
   Genes: HMPREF9585_RS02365
   MetaNetX MNXR79288

2. D-glycero-D-manno-heptose 1,7-bisphosphate phosphatase, EC 3.1.3.82, 3.1.3.83
   D-Glycero-D-manno-heptose 1,7-bisphosphate + Water => D-Glycero-D-manno-heptose 1-phosphate + hydrogenphosphate  (cytosol)
   Genes: WP_032496928.1
   MetaNetX MNXR2786

3. 3-deoxy-manno-octulosonate cytidylyltransferase, EC 2.7.7.38
   CTP + 3-Deoxy-D-manno-2-octulosonate => CMP-3-deoxy-D-manno-octulosonate + Diphosphate  (cytosol)
   Genes: WP_002516978.1 or HMPREF9585_RS08740
   MetaNetX MNXR69298

Genes: HMPREF9585_RS02365, WP_032496928.1, WP_002516978.1, HMPREF9585_RS08740

Subsystem: Lipopolysaccharide biosynthesis